Flagellar assembly - Bordetella parapertussis Bpp5
KEGG pathway bpar02040
Organism: Bordetella parapertussis Bpp5 (Prokaryotes > Bacteria > Betaproteobacteria > Bordetella)
Projected from a reference pathway through KEGG orthologs, so not all of it need apply to this organism.
Only part of this genome's gene assignments is listed here.
Class: Cellular Processes > Cell motility

Genes:
fliA (BN117_2398): RNA polymerase sigma factor for flagellar operon [K02405]
flaA (BN117_2397): flagellin [K02406]
fliD (BN117_2428): flagellar hook-associated protein 2 [K02407]
fliE (BN117_2422): flagellar hook-basal body complex protein FliE [K02408]
fliF (BN117_2421): flagellar M-ring protein FliF [K02409]
fliG (BN117_2420): flagellar motor switch protein FliG [K02410]
fliI (BN117_2418): flagellum-specific ATP synthase [K02412; EC 7.4.2.8]
fliJ (BN117_2417): flagellar protein FliJ [K02413]
fliK (BN117_2416): flagellar hook-length control protein FliK [K02414]
fliL (BN117_2415): flagellar protein FliL [K02415]
fliM (BN117_2414): flagellar motor switch protein FliM [K02416]
fliN (BN117_2413): flagellar motor switch protein FliN [K02417]
fliO (BN117_2412): flagellar protein FliO/FliZ [K02418]
fliP (BN117_2411): flagellar biosynthesis protein FliP [K02419]
fliQ (BN117_2410): flagellar biosynthesis protein FliQ [K02420]
fliR (BN117_2409): flagellar biosynthesis protein FliR [K02421]
fliS (BN117_2427): flagellar secretion chaperone FliS [K02422]
fliT (BN117_2426): flagellar protein FliT [K02423]
BN117_2361: putative amino-acid ABC transporter, periplasmic amino acid-binding protein [K02424]
motA (BN117_2401): chemotaxis protein MotA [K02556]
motB (BN117_2402): chemotaxis protein MotB [K02557]
rpoD (BN117_2913): RNA polymerase primary sigma factor [K03086]
rpoN (BN117_2605): RNA polymerase sigma-54 factor [K03092]
rpoN (BN117_4469): RNA polymerase sigma-54 factor [K03092]
